One subsystem of 727.972 (emmamglass/PATHGENN), a genome-scale metabolic model of Haemophilus influenzae: 3 reactions and 4 genes.
The model file names no subsystems; reactions are grouped by the subsystem or pathway that their identifiers have in BiGG, VMH, KEGG or MetaCyc, so a group may be only a fragment of its pathway.
Gene identifiers with a prefix, such as hie:R2846_0651, appear to be sequence matches in KEGG and can belong to other species.

1. Glutamate Racemase, EC 5.1.1.3
   L-Glutamate <-> D-Glutamate  (cytosol)
   Genes: hie:R2846_0651

2. UDP-N-acetylmuramoyl-L-alanine:D-glutamate ligase(ADP-forming), EC 6.3.2.9
   UDP-N-acetylmuramoyl-L-alanine + ATP + D-Glutamate -> UDP-N-acetylmuramoyl-L-alanyl-D-glutamate + ADP + Phosphate + H+  (cytosol)
   Genes: hin:HI1136

3. UDP-N-acetylmuramate:L-alanine ligase (ADP-forming), EC 6.3.2.8
   UDP-MurNAc + ATP + L-Alanine -> UDP-N-acetylmuramoyl-L-alanine + ADP + Phosphate + H+  (cytosol)
   Genes: hin:HI1139 or cpor:BED41_07550

Genes: hie:R2846_0651, hin:HI1139, cpor:BED41_07550, hin:HI1136

Subsystem: D-Glutamine and D-glutamate metabolism